One subsystem of metaCycRxns (SysBioChalmers/RAVEN), a genome-scale metabolic model of an organism or community that the file does not name: 3 reactions.

- 2 Acetyl-CoA <=> Acetoacetyl-CoA + CoA. Acetyl-CoA:acetyl-CoA C-acetyltransferase (EC 2.3.1.16, 2.3.1.9), no gene assigned.
- Acetoacetyl-CoA + NADPH + H+ => 3-Hydroxybutanoyl-CoA + NADP. (S)-3-Hydroxybutanoyl-CoA:NADP+ oxidoreductase (EC 1.1.1.36), no gene assigned. PMID 10099235.
- 3-Hydroxybutanoyl-CoA => CoA. RXN1-42, no gene assigned.

Subsystem: polyhydroxybutanoate biosynthesis